A KEGG organism pathway
Organism: Nostoc sp. PCC 7120 (Prokaryotes > Bacteria > Cyanobacteriota > Nostoc)
Projected from a reference pathway through KEGG orthologs, so not all of it need apply to this organism.

Reactions
5-Oxopentanoate <=> Glutarate. 5-Oxopentanoate + NAD+ + H2O <=> Glutarate + NADH + H+ (R02401, EC 1.2.1.20). Catalysed by succinate-semialdehyde dehydrogenase / glutarate-semialdehyde dehydrogenase: all3556.
(S)-2-Hydroxyglutarate => 2-Oxoglutarate. (S)-2-Hydroxyglutarate + Quinone <=> 2-Oxoglutarate + Hydroquinone (R12217, EC 1.1.5.13). Catalysed by (S)-2-hydroxyglutarate dehydrogenase: alr2826.
Enzyme N6-(dihydrolipoyl)lysine => Enzyme N6-(lipoyl)lysine. Enzyme N6-(dihydrolipoyl)lysine + NAD+ <=> Enzyme N6-(lipoyl)lysine + NADH + H+ (R07618, EC 1.8.1.4). Catalysed by dihydrolipoyl dehydrogenase: alr4745.
4-Trimethylammoniobutanal => 4-Trimethylammoniobutanoate. 4-Trimethylammoniobutanal + NAD+ + H2O <=> 4-Trimethylammoniobutanoate + NADH + H+ (R03283, EC 1.2.1.3). Catalysed by aldehyde dehydrogenase (NAD+): alr3672.

This pathway is Lysine degradation - Nostoc sp. PCC 7120.
KEGG pathway ana00310
Class: Metabolism > Amino acid metabolism
